One subsystem of . (ModelSEED/MicrobiomeNotebooks), a genome-scale metabolic model of Acidaminococcus intestini: 27 reactions and 11 genes.
The model file names no subsystems; reactions are grouped by the subsystem or pathway that their identifiers have in BiGG, VMH, KEGG or MetaCyc, so a group may be only a fragment of its pathway.

- (R)-3-Hydroxyoctanoyl-[acyl-carrier protein] <-> H2O + (2E)-Octenoyl-[acp] in the cytosol. (3R)-3-Hydroxybutanoyl-[acyl-carrier-protein] hydro-lyase (EC 2.3.1.85, 2.3.1.86, 4.2.1.58), encoded by FCJLID_08075 or FCJLID_08080.
- (R)-3-Hydroxybutanoyl-[acyl-carrier protein] <-> H2O + But-2-enoyl-[acyl-carrier protein] in the cytosol. (3R)-3-Hydroxybutanoyl-[acyl-carrier-protein] hydro-lyase (EC 4.2.1.58), encoded by FCJLID_08075 or FCJLID_08080.
- HMA <-> H2O + (2E)-Tetradecenoyl-[acp] in the cytosol. (3R)-3-Hydroxypalmitoyl-[acyl-carrier-protein] hydro-lyase (EC 2.3.1.85, 2.3.1.86, 4.2.1.59), encoded by FCJLID_08075 or FCJLID_08080.
- CoA + H+ + hexadecanoyl-acp <-> Palmitoyl-CoA + ACP in the cytosol. [Acyl-carrier-protein] acetyltransferase, encoded by FCJLID_04040.
- H+ + Malonyl-CoA + ACP <-> CoA + Malonyl-acyl-carrierprotein- in the cytosol. Malonyl-CoA:[acyl-carrier-protein] S-malonyltransferase (EC 2.3.1.39, 2.3.1.85, 2.3.1.86), encoded by FCJLID_04050 and FCJLID_04040.
- Butyryl-ACP + Malonyl-acyl-carrierprotein- -> CO2 + 3-Oxohexanoyl-[acp] + ACP in the cytosol. butyryl-[acyl-carrier protein]:malonyl-[acyl-carrier-protein] C-acyltransferase (decarboxylating) (EC 2.3.1.179, 2.3.1.180, 2.3.1.41), encoded by FCJLID_04035 or FCJLID_04060.
- NADP + D-3-Hydroxyhexanoyl-[acp] <-> NADPH + 3-Oxohexanoyl-[acp] in the cytosol. (3R)-3-Hydroxyhexanoyl-[acyl-carrier-protein]:NADP+ oxidoreductase (EC 1.1.1.100, 2.3.1.85, 2.3.1.86), encoded by FCJLID_07955 or FCJLID_04045.
- Acetyl-CoA + ACP <-> CoA + Acetyl-ACP in the cytosol. acetyl-CoA:[acyl-carrier-protein] S-acetyltransferase (EC 2.3.1.179, 2.3.1.180, 2.3.1.38), encoded by FCJLID_04050.
- Malonyl-acyl-carrierprotein- + Acetyl-ACP -> CO2 + Acetoacetyl-ACP + ACP in the cytosol. Acyl-[acyl-carrier-protein]:malonyl-[acyl-carrier-protein] C-acyltransferase (decarboxylating) (EC 2.3.1.179, 2.3.1.180, 2.3.1.41), encoded by FCJLID_04035 or FCJLID_04060.
- NADP + (R)-3-Hydroxybutanoyl-[acyl-carrier protein] <-> NADPH + Acetoacetyl-ACP in the cytosol. (3R)-3-Hydroxybutanoyl-[acyl-carrier protein]:NADP+ oxidoreductase (EC 1.1.1.100, 2.3.1.85, 2.3.1.86), encoded by FCJLID_07955 or FCJLID_04045.
- H+ + Hexanoyl-ACP + Malonyl-acyl-carrierprotein- -> CO2 + 3-oxooctanoyl-acp + ACP in the cytosol. hexanoyl-[acyl-carrier protein]:malonyl-[acyl-carrier-protein] C-acyltransferase (decarboxylating) (EC 2.3.1.179, 2.3.1.180, 2.3.1.41), encoded by FCJLID_04035 or FCJLID_04060.
- NADP + (R)-3-Hydroxyoctanoyl-[acyl-carrier protein] <-> NADPH + H+ + 3-oxooctanoyl-acp in the cytosol. (3R)-3-Hydroxyoctanoyl-[acyl-carrier-protein]:NADP+ oxidoreductase (EC 1.1.1.100, 2.3.1.85, 2.3.1.86), encoded by FCJLID_07955 or FCJLID_04045.
- Acetyl-CoA + Malonyl-acyl-carrierprotein- -> CoA + CO2 + Acetoacetyl-ACP in the cytosol. FabH (EC 2.3.1.180), encoded by FCJLID_04035.
- Decanoyl-ACP + Malonyl-acyl-carrierprotein- -> CO2 + 3-oxododecanoyl-acp + ACP in the cytosol. Decanoyl-[acyl-carrier protein]:malonyl-[acyl-carrier-protein] C-acyltransferase (decarboxylating) (EC 2.3.1.179, 2.3.1.180, 2.3.1.41), encoded by FCJLID_04035 or FCJLID_04060.
- NADP + D-3-Hydroxydodecanoyl-[acp] <-> NADPH + 3-oxododecanoyl-acp in the cytosol. (3R)-3-Hydroxydodecanoyl-[acyl-carrier-protein]:NADP+ oxidoreductase (EC 1.1.1.100, 2.3.1.85, 2.3.1.86), encoded by FCJLID_07955 or FCJLID_04045.
- Dodecanoyl-ACP + Malonyl-acyl-carrierprotein- -> CO2 + 3-oxotetradecanoyl-acp + ACP in the cytosol. dodecanoyl-[acyl-carrier-protein]:malonyl-[acyl-carrier-protein] C-acyltransferase (decarboxylating) (EC 2.3.1.179, 2.3.1.180, 2.3.1.41), encoded by FCJLID_04035 or FCJLID_04060.
- NADP + HMA <-> NADPH + 3-oxotetradecanoyl-acp in the cytosol. (3R)-3-Hydroxytetradecanoyl-[acyl-carrier-protein]:NADP+ oxidoreductase (EC 1.1.1.100, 2.3.1.85, 2.3.1.86), encoded by FCJLID_07955 or FCJLID_04045.
- Myristoyl-ACP + Malonyl-acyl-carrierprotein- -> CO2 + 3-oxohexadecanoyl-acp + ACP in the cytosol. Tetradecanoyl-[acyl-carrier protein]:malonyl-[acyl-carrier-protein] C-acyltransferase (decarboxylating) (EC 2.3.1.179, 2.3.1.180, 2.3.1.41), encoded by FCJLID_04035 or FCJLID_04060.
- NADP + R-3-hydroxypalmitoyl-acyl-carrierprotein- <-> NADPH + 3-oxohexadecanoyl-acp in the cytosol. (3R)-3-Hydroxypalmitoyl-[acyl-carrier-protein]:NADP+ oxidoreductase (EC 1.1.1.100, 2.3.1.85, 2.3.1.86), encoded by FCJLID_07955 or FCJLID_04045.
- Octanoyl-ACP + Malonyl-acyl-carrierprotein- -> CO2 + 3-oxodecanoyl-acp + ACP in the cytosol. Octanoyl-[acyl-carrier protein]:malonyl-[acyl-carrier-protein] C-acyltransferase (decarboxylating) (EC 2.3.1.179, 2.3.1.180, 2.3.1.41), encoded by FCJLID_04035 or FCJLID_04060.
- NADP + (R)-3-Hydroxydecanoyl-[acyl-carrier protein] <-> NADPH + H+ + 3-oxodecanoyl-acp in the cytosol. (3R)-3-Hydroxydecanoyl-[acyl-carrier-protein]:NADP+ oxidoreductase (EC 1.1.1.100, 2.3.1.85, 2.3.1.86), encoded by FCJLID_07955 or FCJLID_04045.
- D-3-Hydroxyhexanoyl-[acp] <-> H2O + (2E)-Hexenoyl-[acp] in the cytosol. (3R)-3-Hydroxybutanoyl-[acyl-carrier-protein] hydro-lyase (EC 2.3.1.85, 2.3.1.86, 4.2.1.58), encoded by FCJLID_08075 or FCJLID_08080.
- ATP + CoA + Palmitate -> PPi + AMP + H+ + Palmitoyl-CoA in the cytosol. Palmitate:CoA ligase (AMP-forming) (EC 6.2.1.3), encoded by FCJLID_00595 or FCJLID_02125.
- D-3-Hydroxydodecanoyl-[acp] <-> H2O + (2E)-Dodecenoyl-[acp] in the cytosol. (3R)-3-Hydroxybutanoyl-[acyl-carrier-protein] hydro-lyase (EC 2.3.1.85, 2.3.1.86, 4.2.1.58), encoded by FCJLID_08075 or FCJLID_08080.
- ATP + Acetyl-CoA + H2CO3 -> ADP + Phosphate + H+ + Malonyl-CoA in the cytosol. Acetyl-CoA:carbon-dioxide ligase (ADP-forming) (EC 6.4.1.2), encoded by FCJLID_04635.
- R-3-hydroxypalmitoyl-acyl-carrierprotein- <-> H2O + (2E)-Hexadecenoyl-[acp] in the cytosol. (3R)-3-Hydroxypalmitoyl-[acyl-carrier-protein] hydro-lyase (EC 2.3.1.85, 2.3.1.86, 4.2.1.61), encoded by FCJLID_08075 or FCJLID_08080.
- (R)-3-Hydroxydecanoyl-[acyl-carrier protein] <-> H2O + H+ + (2E)-Decenoyl-[acp] in the cytosol. (3R)-3-Hydroxybutanoyl-[acyl-carrier-protein] hydro-lyase (EC 2.3.1.85, 2.3.1.86, 4.2.1.58), encoded by FCJLID_08075 or FCJLID_08080.

Subsystem: Fatty acid biosynthesis